One subsystem of KBase model GCF_000195855.1, a genome-scale metabolic model of Mycobacterium leprae TN: 17 reactions and 9 genes.
The model file names no subsystems; reactions are grouped by the subsystem or pathway that their identifiers have in BiGG, VMH, KEGG or MetaCyc, so a group may be only a fragment of its pathway.

reaction | equation | compartment | EC | gene rule | PMID
(S)-3-Hydroxyhexadecanoyl-CoA:NAD+ oxidoreductase | NAD + (S)-3-Hydroxyhexadecanoyl-CoA ⇌ NADH + H+ + 3-Oxopalmitoyl-CoA | cytosol | 1.1.1.211, 1.1.1.35 | ML2161 and ML2461 | -
myristoyl-CoA:acetylCoA C-myristoyltransferase | Acetyl-CoA + Myristoyl-CoA ⇌ CoA + 3-Oxopalmitoyl-CoA | cytosol | 2.3.1.155, 2.3.1.16 | ML2162 or (ML2564 and ML1158) | -
Hexanoyl-CoA:acetyl-CoA C-acyltransferase | Acetyl-CoA + Hexanoyl-CoA ⇌ CoA + 3-Oxooctanoyl-CoA | cytosol | 2.3.1.16 | ML2162 or (ML2564 and ML1158) | -
(S)-Hydroxyoctanoyl-CoA:NAD+ oxidoreductase | NAD + (S)-Hydroxyoctanoyl-CoA ⇌ NADH + H+ + 3-Oxooctanoyl-CoA | cytosol | 1.1.1.211, 1.1.1.35 | ML2161 and ML2461 | -
(S)-Hydroxydecanoyl-CoA hydro-lyase | (S)-Hydroxydecanoyl-CoA ⇌ H2O + (2E)-Decenoyl-CoA | cytosol | 4.2.1.17, 4.2.1.74 | ML1241 and ML0120 and ML1724 and ML2118 | -
(S)-3-Hydroxydodecanoyl-CoA hydro-lyase | (S)-3-Hydroxydodecanoyl-CoA ⇌ H2O + (2E)-Dodecenoyl-CoA | cytosol | 4.2.1.17, 4.2.1.74 | ML1241 and ML0120 and ML1724 and ML2118 | -
(S)-3-Hydroxytetradecanoyl-CoA:NAD+ oxidoreductase | NAD + (S)-3-Hydroxytetradecanoyl-CoA ⇌ NADH + H+ + 3-Oxotetradecanoyl-CoA | cytosol | 1.1.1.211, 1.1.1.35 | ML2161 and ML2461 | -
Lauroyl-CoA:acetyl-CoA C-acyltransferase | Acetyl-CoA + Lauroyl-CoA ⇌ CoA + 3-Oxotetradecanoyl-CoA | cytosol | 2.3.1.16 | ML2162 or (ML2564 and ML1158) | -
(S)-3-Hydroxyhexadecanoyl-CoA hydro-lyase | (S)-3-Hydroxyhexadecanoyl-CoA ⇌ H2O + (2E)-Hexadecenoyl-CoA | cytosol | 4.2.1.17, 4.2.1.74 | ML1241 and ML0120 and ML1724 and ML2118 | -
(S)-Hydroxydecanoyl-CoA:NAD+ oxidoreductase | NAD + (S)-Hydroxydecanoyl-CoA ⇌ NADH + H+ + 3-Oxodecanoyl-CoA | cytosol | 1.1.1.211, 1.1.1.35 | ML2161 and ML2461 | -
Octanoyl-CoA:acetyl-CoA C-acyltransferase | Acetyl-CoA + Octanoyl-CoA ⇌ CoA + 3-Oxodecanoyl-CoA | cytosol | 2.3.1.16 | ML2162 or (ML2564 and ML1158) | -
(S)-Hydroxyoctanoyl-CoA hydro-lyase | (S)-Hydroxyoctanoyl-CoA ⇌ H2O + (2E)-Octenoyl-CoA | cytosol | 4.2.1.17, 4.2.1.74 | ML1241 and ML0120 and ML1724 and ML2118 | -
Decanoyl-CoA:acetyl-CoA C-acyltransferase | Acetyl-CoA + Decanoyl-CoA ⇌ CoA + 3-Oxododecanoyl-CoA | cytosol | 2.3.1.16 | ML2162 or (ML2564 and ML1158) | -
(S)-3-Hydroxydodecanoyl-CoA:NAD+ oxidoreductase | NAD + (S)-3-Hydroxydodecanoyl-CoA ⇌ NADH + H+ + 3-Oxododecanoyl-CoA | cytosol | 1.1.1.211, 1.1.1.35 | ML2161 and ML2461 | -
(S)-Hydroxyhexanoyl-CoA:NAD+ oxidoreductase | NAD + (S)-Hydroxyhexanoyl-CoA ⇌ NADH + H+ + 3-Oxohexanoyl-CoA | cytosol | 1.1.1.211, 1.1.1.35 | ML2161 and ML2461 | -
butanoyl-CoA:acetyl-CoA C-butanoyltransferase | Acetyl-CoA + Butyryl-CoA ⇌ CoA + 3-Oxohexanoyl-CoA | cytosol | 2.3.1.16, 2.3.1.9 | ML2162 or (ML2564 and ML1158) or (ML2564 and ML1158) | -
(S)-3-Hydroxytetradecanoyl-CoA hydro-lyase | (S)-3-Hydroxytetradecanoyl-CoA ⇌ H2O + (2E)-Tetradecenoyl-CoA | cytosol | 4.2.1.17, 4.2.1.74 | ML1241 and ML0120 and ML1724 and ML2118 | -

Subsystem: Fatty acid elongation